Organism: Bos taurus
Category: Metabolic
Propagated by homology from PW037467

## Steps
1. NADH + Dihydroxyacetone phosphate + Hydrogen Ion => NAD + Glycerol 3-phosphate; catalyst: Glycerol-3-phosphate dehydrogenase [NAD(+)], cytoplasmic (GPD1)
2. Docosanoyl-CoA + Glycerol 3-phosphate => Coenzyme A + LPA(22:0/0:0); catalyst: Dihydroxyacetone phosphate acyltransferase (GNPAT)
3. Transport: LPA(22:0/0:0) [Mitochondrial Outer Membrane] => LPA(22:0/0:0) [Endoplasmic Reticulum Membrane]
4. Isotetradecanoyl-CoA + LPA(22:0/0:0) => Coenzyme A + PA(22:0/i-14:0); catalyst: 1-acyl-sn-glycerol-3-phosphate acyltransferase alpha (AGPAT1)
5. Water + PA(22:0/i-14:0) => DG(22:0/i-14:0/0:0) + Phosphate; catalyst: Lipin 1 (LPIN1)
6. Isotetracosanoyl-CoA + DG(22:0/i-14:0/0:0) => Coenzyme A + TG(22:0/i-14:0/i-24:0); catalyst: Diacylglycerol O-acyltransferase 1 (DGAT1)

## Linked pathways
Glycolysis via Dihydroxyacetone phosphate

## Proteins
Glycerol-3-phosphate dehydrogenase [NAD(+)], cytoplasmic (GPD1, Q5EA88); Dihydroxyacetone phosphate acyltransferase (GNPAT, A4IF87); Lipin 1 (LPIN1, E1BPE8); Diacylglycerol O-acyltransferase 1 (DGAT1, Q8MK44); 1-acyl-sn-glycerol-3-phosphate acyltransferase alpha (AGPAT1, Q95JH2)

## Metabolites
Coenzyme A; DG(22:0/i-14:0/0:0); Dihydroxyacetone phosphate; Docosanoyl-CoA; Glycerol 3-phosphate; Hydrogen Ion; Isotetracosanoyl-CoA; Isotetradecanoyl-CoA; LPA(22:0/0:0); NAD; NADH; PA(22:0/i-14:0); Phosphate; TG(22:0/i-14:0/i-24:0); Water

## Description
A triglyceride (TG, triacylglycerol, TAG, or triacylglyceride) is an ester derived from glycerol and three fatty acids. Triglycerides are the main constituents of body fat in humans and other animals, as well as vegetable fat. They are also present in the blood to enable the bidirectional transference of adipose fat and blood glucose from the liver, and are a major component of human skin oils (Wikipedia). De novo biosynthesis of triglycerides is also known as the phosphatidic acid pathway, and it is mainly associated with the liver and adipose tissue. All membrane-localized enzymes are coloured dark green in the image. First, dihydroxyacetone phosphate (or glycerone phosphate) from glycolysis is used by the cytosolic enzyme glycerol-3-phosphate dehydrogenase [NAD(+)] to synthesize sn-glycerol 3-phosphate. Second, the mitochondrial outer membrane enzyme glycerol-3-phosphate acyltransferase esterifies an acyl-group to the sn-1 position of sn-glycerol 3-phosphate to form 1-acyl-sn-glycerol 3-phosphate (lysophosphatidic acid or LPA). The next three steps are localized to the endoplasmic reticulum membrane. The enzyme 1-acyl-sn-glycerol-3-phosphate acyltransferase converts LPA into phosphatidic acid (1,2-diacyl-sn-glycerol 3-phosphate) by esterifying an acyl-group to the sn-2 position of the glycerol backbone. Next, magnesium-dependent phosphatidate phosphatase catalyzes the conversion of phosphatidic acid into diacylglycerol. Last, the enzyme diacylglycerol O-acyltransferase synthesizes triacylglycerol from diacylglycerol and a fatty acyl-CoA.

## References
PMID 8944226

Pathway: De Novo Triacylglycerol Biosynthesis TG(22:0/i-14:0/i-24:0) (SMP0110020, PW111063)